Propanoate metabolism in Bdellovibrio bacteriovorus (strain ATCC 15356 / DSM 50701 / NCIB 9529 / HD100)
Subsystem of Path2Models BMID000000140235, a genome-scale metabolic model of Bdellovibrio bacteriovorus (strain ATCC 15356 / DSM 50701 / NCIB 9529 / HD100). It holds 17 reactions and 15 genes.
The model assigns no subsystems; reactions are grouped by the KEGG pathway of their KEGG reaction, so a group may be only a fragment of its pathway. Arrows are two-way because the pipeline did not curate directions.

1. Acetyl-CoA:acetyl-CoA C-acetyltransferase, EC 2.3.1.16, 2.3.1.9
   CoA + acetoacetyl-CoA(4-) ⇌ 2 acetyl-CoA(4-)  (intracellular)
   Genes: BD_RS01860 or BD_RS09450 or BD_RS09565

2. 3-Oxopropanoate:NAD+ oxidoreductase (decarboxylating, CoA-acetylating), EC 1.2.1.-, 1.2.1.18, 1.2.1.27
   CoA + 3-oxopropanoate + NAD(+) ⇌ NADH(2-) + CO(2) + acetyl-CoA(4-)  (intracellular)
   Genes: BD_RS06960

3. 3-Oxopropanoate:NADP+ oxidoreductase (decarboxylating, CoA-acetylating), EC 1.2.1.-, 1.2.1.18
   CO(2) + acetyl-CoA(4-) + NADPH ⇌ CoA + 3-oxopropanoate + NADP(+)  (intracellular)
   Genes: BD_RS06960

4. 3-oxopropanoate:NADP+ oxidoreductase (CoA-malonylating), EC 1.2.1.-, 1.2.1.18, 1.2.1.75
   H(+) + malonyl-CoA(5-) + NADPH ⇌ CoA + 3-oxopropanoate + NADP(+)  (intracellular)
   Genes: BD_RS06960

5. (S)-Methylmalonate semialdehyde:NAD+ oxidoreductase (CoA-propanoylating), EC 1.2.1.27
   CoA + NAD(+) + (S)-methylmalonate semialdehyde ⇌ NADH(2-) + CO(2) + propionyl-CoA(4-)  (intracellular)
   Genes: BD_RS06960

6. 3-Oxopropanoate:NAD+ oxidoreductase (decarboxylating, CoA-acetylating), EC 1.2.1.18
   H(+) + NADH(2-) + (R)-methylmalonyl-CoA(5-) ⇌ CoA + NAD(+) + (S)-methylmalonate semialdehyde  (intracellular)
   Genes: BD_RS06960

7. Propanoyl-CoA:carbon-dioxide ligase (ADP-forming), EC 6.4.1.3
   H(+) + (S)-methylmalonyl-CoA(5-) + ADP + phosphate ⇌ ATP + bicarbonate + propionyl-CoA(4-)  (intracellular)
   Genes: BD_RS17660

8. Propionyladenylate:CoA propionyltransferase, EC 6.2.1.1, 6.2.1.17
   H(+) + AMP + propionyl-CoA(4-) ⇌ CoA + propanoyl-AMP(1-)  (intracellular)
   Genes: BD_RS02315 or acs

9. ATP:propanoate adenylyltransferase, EC 2.8.3.1, 6.2.1.1, 6.2.1.17
   H(+) + ATP + propionate ⇌ diphosphate(3-) + propanoyl-AMP(1-)  (intracellular)
   Genes: BD_RS02315 or acs

10. propanoyl-CoA:oxaloacetate C-propanoyltransferase (thioester-hydrolysing, 1-carboxyethyl-forming), EC 2.3.3.5, 4.1.3.31
   H2O + oxaloacetate + propionyl-CoA(4-) ⇌ H(+) + (2R,3S)-2-methylcitrate + CoA  (intracellular)
   Genes: BD_RS11460

11. 2-Hydroxybutane-1,2,3-tricarboxylate hydro-lyase, EC 4.2.1.79
   (2R,3S)-2-methylcitrate ⇌ (Z)-but-2-ene-1,2,3-tricarboxylate + H2O  (intracellular)
   Genes: BD_RS11415

12. 3-Hydroxypropionyl-CoA hydro-lyase, EC 4.2.1.116, 4.2.1.17
   H2O + acryloyl-CoA(4-) ⇌ 3-hydroxypropanoyl-CoA(4-)  (intracellular)
   Genes: BD_RS08370

13. glycerone-phosphate phosphate-lyase (methylglyoxal-forming), EC 4.2.3.3
   methylglyoxal + phosphate ⇌ glycerone phosphate  (intracellular)
   Genes: BD_RS13965

14. Succinate:CoA ligase (ADP-forming), EC 6.2.1.4, 6.2.1.5
   ADP + phosphate + succinyl-CoA(5-) ⇌ CoA + succinate(2-) + ATP  (intracellular)
   Genes: sucC or sucD

15. (2S,3R)-3-hydroxybutane-1,2,3-tricarboxylate pyruvate-lyase (succinate-forming), EC 4.1.3.30
   pyruvate + succinate(2-) ⇌ (2S,3R)-3-hydroxybutane-1,2,3-tricarboxylate  (intracellular)
   Genes: prpB

16. Succinate:CoA ligase (GDP-forming), EC 6.2.1.4
   H(+) + CoA + succinate(2-) + GTP ⇌ GDP(2-) + phosphate + succinyl-CoA(5-)  (intracellular)
   Genes: sucC or sucD

17. (R)-Methylmalonyl-CoA CoA-carbonylmutase, EC 5.4.99.2
   succinyl-CoA(5-) ⇌ (R)-methylmalonyl-CoA(5-)  (intracellular)
   Genes: icmF